Stanieria-Cyanosphaera (paromita98/RECONSTRUCTION-OF-GENOME-SCALE-METABOLIC-MODEL): 2-methylcitrate cycle II
Organism: Stanieria cyanosphaera
5 reactions and 3 genes.

1. Propanoate:CoA ligase (AMP-forming) (rxn00674_c0), EC 6.2.1.17
   ATP + CoA + Propionate -> PPi + H+ + AMP + Propionyl-CoA  (cytosol)
   Genes: NC_019748_1_3292779_3294656

2. propanoyl-CoA:oxaloacetate C-propanoyltransferase (thioester-hydrolysing, 1-carboxyethyl-forming) (rxn00679_c0), EC 2.3.3.5, 4.1.3.31
   H2O + Oxaloacetate + Propionyl-CoA -> H+ + CoA + 2-Methylcitrate  (cytosol)
   Genes: NC_019748_1_1416239_1415154

3. ATP:propanoate adenylyltransferase (rxn00986_c0), EC 6.2.1.17
   ATP + Propionate -> PPi + Propionyladenylate  (cytosol)
   Genes: NC_019748_1_3292779_3294656

4. Propionyladenylate:CoA propionyltransferase (rxn00675_c0), EC 6.2.1.17
   CoA + Propionyladenylate -> H+ + AMP + Propionyl-CoA  (cytosol)
   Genes: NC_019748_1_3292779_3294656

5. (2S,3R)-3-Hydroxybutane-1,2,3-tricarboxylate hydro-lyase (rxn03061_c0), EC 4.2.1.99
   Methylisocitrate <-> H2O + cis-2-Methylaconitate  (cytosol)
   Genes: NC_019748_1_3231240_3233834